A KEGG organism pathway
Organism: Drosophila willistoni (Eukaryotes > Animals > Insects > Diptera)
The steps and any description are KEGG's general ones. This genome's genes are matched to them by orthology.

Reaction sequence 1
(1) beta-D-Glucose 6-phosphate => D-Glucono-1,5-lactone 6-phosphate. beta-D-Glucose 6-phosphate + NADP+ <=> D-Glucono-1,5-lactone 6-phosphate + NADPH + H+ (R02736, EC 1.1.1.363, 1.1.1.49). Catalysed by glucose-6-phosphate 1-dehydrogenase: Zw (6641181), 6645493. Alternatively: beta-D-Glucose 6-phosphate + NAD+ <=> D-Glucono-1,5-lactone 6-phosphate + NADH + H+ (R10907, EC 1.1.1.363). Catalysed by glucose-6-phosphate 1-dehydrogenase: Zw, 6645493.
(2) D-Glucono-1,5-lactone 6-phosphate => 6-Phospho-D-gluconate. D-Glucono-1,5-lactone 6-phosphate + H2O <=> 6-Phospho-D-gluconate (R02035, EC 3.1.1.31). Catalysed by 6-phosphogluconolactonase: 6644532.
(3) 6-Phospho-D-gluconate => D-Ribulose 5-phosphate. 6-Phospho-D-gluconate + NADP+ <=> D-Ribulose 5-phosphate + CO2 + NADPH + H+ (R01528, EC 1.1.1.44). Catalysed by 6-phosphogluconate dehydrogenase: Pgd (6648674). Alternatively: 6-Phospho-D-gluconate + NAD+ <=> D-Ribulose 5-phosphate + CO2 + NADH + H+ (R10221, EC 1.1.1.343). Catalysed by 6-phosphogluconate dehydrogenase: Pgd.
(4) D-Ribulose 5-phosphate <=> D-Xylulose 5-phosphate (R01529, EC 5.1.3.1). Catalysed by ribulose-phosphate 3-epimerase: Rpe (6646232).
(5) From the product of step 3: D-Ribulose 5-phosphate <=> D-Ribose 5-phosphate. D-Ribose 5-phosphate <=> D-Ribulose 5-phosphate (R01056, EC 5.3.1.6). Catalysed by ribose 5-phosphate isomerase A: Rpi (6639764).
(6) D-Ribose 5-phosphate + D-Xylulose 5-phosphate <=> Sedoheptulose 7-phosphate + D-Glyceraldehyde 3-phosphate. Sedoheptulose 7-phosphate + D-Glyceraldehyde 3-phosphate <=> D-Ribose 5-phosphate + D-Xylulose 5-phosphate (R01641, EC 2.2.1.1). Catalysed by transketolase: 6651545.
(7) Sedoheptulose 7-phosphate + D-Glyceraldehyde 3-phosphate <=> D-Erythrose 4-phosphate + D-Fructose 6-phosphate (R08575, EC 2.2.1.2). Catalysed by transaldolase: Taldo (6640864).
(8) D-Erythrose 4-phosphate + D-Xylulose 5-phosphate <=> D-Fructose 6-phosphate + D-Glyceraldehyde 3-phosphate. D-Fructose 6-phosphate + D-Glyceraldehyde 3-phosphate <=> D-Erythrose 4-phosphate + D-Xylulose 5-phosphate (R01067, EC 2.2.1.1). Catalysed by transketolase: 6651545.
(9) D-Fructose 6-phosphate <=> alpha-D-Glucose 6-phosphate. alpha-D-Glucose 6-phosphate <=> D-Fructose 6-phosphate (R13199, EC 5.3.1.9). Catalysed by glucose-6-phosphate isomerase: Pgi (6640037).
(10) alpha-D-Glucose 6-phosphate <=> beta-D-Glucose 6-phosphate (R02739, EC 5.3.1.9). Catalysed by glucose-6-phosphate isomerase: Pgi.

Reaction sequence 2
(1) alpha-D-Glucose => alpha-D-Glucose 6-phosphate. ATP + alpha-D-Glucose <=> ADP + alpha-D-Glucose 6-phosphate (R01786, EC 2.7.1.1). Catalysed by hexokinase: 6640618, Hex-A (6644599), 6645577, Hex-t2 (6650479), Hex-t1 (6651289). Alternatively: alpha-D-Glucose + ADP <=> alpha-D-Glucose 6-phosphate + AMP (R09085, EC 2.7.1.147). Catalysed by ADP-dependent glucokinase: 6638735.
(2) alpha-D-Glucose 6-phosphate <=> D-Fructose 6-phosphate. Reaction R13199 (Pgi), as in step 9 of reaction sequence 1.
(3) D-Fructose 6-phosphate => D-Fructose 1,6-bisphosphate. ATP + D-Fructose 6-phosphate <=> ADP + D-Fructose 1,6-bisphosphate (R00756, EC 2.7.1.11). Catalysed by 6-phosphofructokinase 1: Pfk (6640422).
(4) D-Fructose 1,6-bisphosphate <=> Glycerone phosphate + D-Glyceraldehyde 3-phosphate (R01068, EC 4.1.2.13). Catalysed by fructose-bisphosphate aldolase, class I: Ald1 (6651281), 6651285.
(5) Glycerone phosphate <=> D-Glyceraldehyde 3-phosphate. D-Glyceraldehyde 3-phosphate <=> Glycerone phosphate (R01015, EC 5.3.1.1). Catalysed by triosephosphate isomerase (TIM): Tpi (6650144).
(6) D-Glyceraldehyde 3-phosphate <=> 3-Phospho-D-glyceroyl phosphate. D-Glyceraldehyde 3-phosphate + Orthophosphate + NAD+ <=> 3-Phospho-D-glyceroyl phosphate + NADH + H+ (R01061, EC 1.2.1.12). Catalysed by glyceraldehyde 3-phosphate dehydrogenase (phosphorylating): 6640100, Gapdh2 (6652930).
(7) 3-Phospho-D-glyceroyl phosphate <=> 3-Phospho-D-glycerate. ATP + 3-Phospho-D-glycerate <=> ADP + 3-Phospho-D-glyceroyl phosphate (R01512, EC 2.7.2.3). Catalysed by phosphoglycerate kinase: 6644314, Pgk (6644316).
(8) 3-Phospho-D-glycerate <=> 2-Phospho-D-glycerate. 2-Phospho-D-glycerate <=> 3-Phospho-D-glycerate (R01518, EC 5.4.2.11). Catalysed by 2,3-bisphosphoglycerate-dependent phosphoglycerate mutase: 6647149, 6650679.
(9) 2-Phospho-D-glycerate <=> Phosphoenolpyruvate. 2-Phospho-D-glycerate <=> Phosphoenolpyruvate + H2O (R00658, EC 4.2.1.11). Catalysed by enolase 1/2/3: Eno (6646679).
(10) Phosphoenolpyruvate => Pyruvate. ATP + Pyruvate <=> ADP + Phosphoenolpyruvate (R00200, EC 2.7.1.40). Catalysed by pyruvate kinase: 111519066, 6639318, 6650860, 6652023.

Reaction sequence 3
(1) Acetyl-CoA + Oxaloacetate <=> Citrate. Citrate + CoA <=> Acetyl-CoA + H2O + Oxaloacetate (R00351, EC 2.3.3.1). Catalysed by citrate synthase: kdn (6644537), 6647237.
(2) Citrate => Isocitrate. Citrate <=> cis-Aconitate + H2O (R01325, EC 4.2.1.3). Catalysed by aconitate hydratase: mAcon1 (6646607), 6646843, 6646844, Irp-1A (6647215), mAcon2 (6651057). Then: Isocitrate <=> cis-Aconitate + H2O (R01900, EC 4.2.1.3). Catalysed by aconitate hydratase: mAcon1, 6646843, 6646844, Irp-1A, mAcon2. Alternatively: Citrate <=> Isocitrate (R01324, EC 4.2.1.3). Catalysed by aconitate hydratase: mAcon1, 6646843, 6646844, Irp-1A, mAcon2.
(3) Isocitrate => 2-Oxoglutarate. Isocitrate + NADP+ <=> Oxalosuccinate + NADPH + H+ (R01899, EC 1.1.1.42). Catalysed by isocitrate dehydrogenase: Idh (6646150). Then: Oxalosuccinate <=> 2-Oxoglutarate + CO2 (R00268, EC 1.1.1.42). Catalysed by isocitrate dehydrogenase: Idh. Alternatively: Isocitrate + NADP+ <=> 2-Oxoglutarate + CO2 + NADPH + H+ (R00267, EC 1.1.1.42). Catalysed by isocitrate dehydrogenase: Idh. Alternatively: Isocitrate + NAD+ <=> 2-Oxoglutarate + CO2 + NADH + H+ (R00709, EC 1.1.1.41). Catalysed by isocitrate dehydrogenase (NAD+): 26529334, 6638276, 6639889, Idh3a (6648969), Idh3g (6650250), Idh3b (6650817).
(4) 2-Oxoglutarate + Enzyme N6-(lipoyl)lysine => [Dihydrolipoyllysine-residue succinyltransferase] S-succinyldihydrolipoyllysine. 2-Oxoglutarate + Thiamin diphosphate <=> 3-Carboxy-1-hydroxypropyl-ThPP + CO2 (R00621, EC 1.2.4.2). Catalysed by 2-oxoglutarate dehydrogenase E1 component: Nc73EF (6638860), 6642921. Then: 3-Carboxy-1-hydroxypropyl-ThPP + Enzyme N6-(lipoyl)lysine <=> [Dihydrolipoyllysine-residue succinyltransferase] S-succinyldihydrolipoyllysine + Thiamin diphosphate (R03316, EC 1.2.4.2). Catalysed by 2-oxoglutarate dehydrogenase E1 component: Nc73EF, 6642921. Alternatively: 2-Oxoglutarate + Enzyme N6-(lipoyl)lysine <=> [Dihydrolipoyllysine-residue succinyltransferase] S-succinyldihydrolipoyllysine + CO2 (R01700, EC 1.2.4.2). Catalysed by 2-oxoglutarate dehydrogenase E1 component: Nc73EF, 6642921.
(5) [Dihydrolipoyllysine-residue succinyltransferase] S-succinyldihydrolipoyllysine => Succinyl-CoA + Enzyme N6-(dihydrolipoyl)lysine. Succinyl-CoA + Enzyme N6-(dihydrolipoyl)lysine <=> CoA + [Dihydrolipoyllysine-residue succinyltransferase] S-succinyldihydrolipoyllysine (R02570, EC 2.3.1.61). Catalysed by 2-oxoglutarate dehydrogenase E2 component (dihydrolipoamide succinyltransferase): 6648227.
(6) Enzyme N6-(dihydrolipoyl)lysine => Enzyme N6-(lipoyl)lysine. Enzyme N6-(dihydrolipoyl)lysine + NAD+ <=> Enzyme N6-(lipoyl)lysine + NADH + H+ (R07618, EC 1.8.1.4). Catalysed by dihydrolipoyl dehydrogenase: 6645678.
(7) Succinyl-CoA <=> Succinate. GTP + Succinate + CoA <=> GDP + Orthophosphate + Succinyl-CoA (R00432, EC 6.2.1.4). Catalysed by succinyl-CoA synthetase alpha subunit: Scsalpha2 (6644711), Scsalpha1 (6645837); succinyl-CoA synthetase beta subunit: ScsbetaG (6638804), ScsbetaA (6647421). Alternatively: ITP + Succinate + CoA <=> IDP + Orthophosphate + Succinyl-CoA (R00727, EC 6.2.1.4). Catalysed by succinyl-CoA synthetase alpha subunit: Scsalpha2, Scsalpha1; succinyl-CoA synthetase beta subunit: ScsbetaG, ScsbetaA.
(8) Succinate <=> Fumarate. Quinone + Succinate <=> Hydroquinone + Fumarate (R02164, EC 1.3.5.1). Catalysed by succinate dehydrogenase (ubiquinone) flavoprotein subunit: SdhA (6643359), SdhAL (6645650); succinate dehydrogenase (ubiquinone) iron-sulfur subunit: SdhB (6643258), SdhBL (6648746); succinate dehydrogenase (ubiquinone) cytochrome b560 subunit: SdhC (6650086), SdhCL (6651515); succinate dehydrogenase (ubiquinone) membrane anchor subunit: SdhD (6649732).
(9) Fumarate <=> (S)-Malate. (S)-Malate <=> Fumarate + H2O (R01082, EC 4.2.1.2). Catalysed by fumarate hydratase, class II: 6638993, 6653016, 6653017.
(10) (S)-Malate <=> Oxaloacetate. (S)-Malate + NAD+ <=> Oxaloacetate + NADH + H+ (R00342, EC 1.1.1.37). Catalysed by malate dehydrogenase: Mdh1 (6653335); malate dehydrogenase: 6641355, 6643426, 6643427, 6643428, Mdh2 (6649706).

Reaction sequence 4
(1) Propanoyl-CoA => Propenoyl-CoA. Electron-transferring flavoprotein + Propanoyl-CoA <=> Reduced electron-transferring flavoprotein + Propenoyl-CoA (R04432, EC 1.3.8.1). Catalysed by butyryl-CoA dehydrogenase: 6647707, Arc42 (6649488). Alternatively: Propanoyl-CoA + Oxygen <=> Propenoyl-CoA + Hydrogen peroxide (R12356, EC 1.3.3.6). Catalysed by acyl-CoA oxidase: Acox57D-p (6638296), Acox57D-d (6638297), 6641521, Acox3 (6642574), 6648431, ACOX1 (6652311).
(2) Propenoyl-CoA => 3-Hydroxypropionyl-CoA. 3-Hydroxypropionyl-CoA <=> Propenoyl-CoA + H2O (R03045, EC 4.2.1.17). Catalysed by enoyl-CoA hydratase: Echs1 (6646026).
(3) 3-Hydroxypropionyl-CoA => 3-Hydroxypropanoate. 3-Hydroxypropanoate + CoA <=> 3-Hydroxypropionyl-CoA + H2O (R03158, EC 3.1.2.4). Catalysed by 3-hydroxyisobutyryl-CoA hydrolase: Hibch (6647699).
(4) 3-Hydroxypropanoate => 3-Oxopropanoate. 3-Hydroxypropanoate + NAD+ <=> 3-Oxopropanoate + NADH + H+ (R01608, EC 1.1.1.59). Catalysed by 3-hydroxyisobutyrate/3-hydroxypropionate dehydrogenase: 6651391.
(5) 3-Oxopropanoate => Acetyl-CoA. 3-Oxopropanoate + CoA + NAD+ <=> Acetyl-CoA + CO2 + NADH + H+ (R00705, EC 1.2.1.18, 1.2.1.27). Catalysed by malonate-semialdehyde dehydrogenase (acetylating) / methylmalonate-semialdehyde dehydrogenase: 6649008. Alternatively: 3-Oxopropanoate + CoA + NADP+ <=> Acetyl-CoA + CO2 + NADPH + H+ (R00706, EC 1.2.1.18). Catalysed by malonate-semialdehyde dehydrogenase (acetylating) / methylmalonate-semialdehyde dehydrogenase: 6649008.

Reaction sequence 5
(1) Glycine + Lipoylprotein <=> [Protein]-S8-aminomethyldihydrolipoyllysine + CO2 (R03425, EC 1.4.4.2). Catalysed by glycine cleavage system P protein (glycine dehydrogenase): 6649544.
(2) [Protein]-S8-aminomethyldihydrolipoyllysine + Tetrahydrofolate <=> Dihydrolipoylprotein + 5,10-Methylenetetrahydrofolate + Ammonia (R04125, EC 2.1.2.10). Catalysed by glycine cleavage system T protein (aminomethyltransferase): 6642313.
(3) Dihydrolipoylprotein => Lipoylprotein. Dihydrolipoylprotein + NAD+ <=> Lipoylprotein + NADH + H+ (R03815, EC 1.8.1.4). Catalysed by dihydrolipoyl dehydrogenase: 6645678.
(4) From the substrate of step 2: Glycine + Tetrahydrofolate => Ammonia + 5,10-Methylenetetrahydrofolate. Glycine + Tetrahydrofolate + NAD+ <=> 5,10-Methylenetetrahydrofolate + Ammonia + CO2 + NADH + H+ (R01221, EC 1.4.1.27). Catalysed by glycine cleavage system P protein (glycine dehydrogenase): 6649544; dihydrolipoyl dehydrogenase: 6645678; glycine cleavage system T protein (aminomethyltransferase): 6642313; glycine cleavage system H protein: ppl (6645776).

Reaction sequence 6
(1) 3-Phospho-D-glycerate => 3-Phosphonooxypyruvate. 3-Phospho-D-glycerate + NAD+ <=> 3-Phosphonooxypyruvate + NADH + H+ (R01513, EC 1.1.1.95). Catalysed by D-3-phosphoglycerate dehydrogenase / 2-oxoglutarate reductase: 6641959.
(2) 3-Phosphonooxypyruvate => O-Phospho-L-serine. O-Phospho-L-serine + 2-Oxoglutarate <=> 3-Phosphonooxypyruvate + L-Glutamate (R04173, EC 2.6.1.52). Catalysed by phosphoserine aminotransferase: 6649600.
(3) O-Phospho-L-serine => L-Serine. O-Phospho-L-serine + H2O <=> L-Serine + Orthophosphate (R00582, EC 3.1.3.3). Catalysed by phosphoserine phosphatase: aay (6638792).

Reaction sequence 7 (genes listed for only part of it)
(1) CO2 + D-Ribulose 1,5-bisphosphate => 3-Phospho-D-glycerate. Reaction R00024. No gene is listed for this step.
(2) 3-Phospho-D-glycerate <=> 3-Phospho-D-glyceroyl phosphate. Reaction R01512 (6644314, Pgk), as in step 7 of reaction sequence 2.
(3) 3-Phospho-D-glyceroyl phosphate <=> D-Glyceraldehyde 3-phosphate. Reaction R01061 (6640100, Gapdh2), as in step 6 of reaction sequence 2.
(4) D-Glyceraldehyde 3-phosphate <=> Glycerone phosphate. Reaction R01015 (Tpi), as in step 5 of reaction sequence 2.
(5) D-Glyceraldehyde 3-phosphate + Glycerone phosphate <=> D-Fructose 1,6-bisphosphate. Reaction R01068 (Ald1, 6651285), as in step 4 of reaction sequence 2.
(6) D-Fructose 1,6-bisphosphate => D-Fructose 6-phosphate. D-Fructose 1,6-bisphosphate + H2O <=> D-Fructose 6-phosphate + Orthophosphate (R00762, EC 3.1.3.11). Catalysed by fructose-1,6-bisphosphatase I: fbp (6642778).
(7) D-Fructose 6-phosphate + D-Glyceraldehyde 3-phosphate <=> D-Erythrose 4-phosphate + D-Xylulose 5-phosphate. Reaction R01067 (6651545), as in step 8 of reaction sequence 1.
(8) D-Erythrose 4-phosphate + Glycerone phosphate => Sedoheptulose 1,7-bisphosphate. Sedoheptulose 1,7-bisphosphate <=> Glycerone phosphate + D-Erythrose 4-phosphate (R01829, EC 4.1.2.13). Catalysed by fructose-bisphosphate aldolase, class I: Ald1, 6651285.
(9) From the product of step 7: D-Erythrose 4-phosphate + D-Fructose 6-phosphate <=> Sedoheptulose 7-phosphate + D-Glyceraldehyde 3-phosphate. Reaction R08575 (Taldo), as in step 7 of reaction sequence 1.
(10) From the product of step 8: Sedoheptulose 1,7-bisphosphate => Sedoheptulose 7-phosphate. Reaction R01845. No gene is listed for this step.
(11) Sedoheptulose 7-phosphate + D-Glyceraldehyde 3-phosphate <=> D-Ribose 5-phosphate + D-Xylulose 5-phosphate. Reaction R01641 (6651545), as in step 6 of reaction sequence 1.
(12) D-Ribose 5-phosphate <=> D-Ribulose 5-phosphate. Reaction R01056 (Rpi), as in step 5 of reaction sequence 1.
(13) From the product of step 11: D-Xylulose 5-phosphate <=> D-Ribulose 5-phosphate. Reaction R01529 (Rpe), as in step 4 of reaction sequence 1.
(14) D-Ribulose 5-phosphate => D-Ribulose 1,5-bisphosphate. Reaction R01523. No gene is listed for this step.

Reaction sequence 8 (genes listed for only part of it)
(1) D-Ribulose 1,5-bisphosphate => 2-Phosphoglycolate + 3-Phospho-D-glycerate. Reaction R03140. No gene is listed for this step.
(2) 2-Phosphoglycolate => Glycolate. 2-Phosphoglycolate + H2O <=> Glycolate + Orthophosphate (R01334, EC 3.1.3.18). Catalysed by phosphoglycolate phosphatase: 6638371, 6639438, 6639440, 6643166, 6645618.
(3) Glycolate + Oxygen <=> Glyoxylate + Hydrogen peroxide (R00475, EC 1.1.3.15). Catalysed by (S)-2-hydroxy-acid oxidase: Hao (6638203).
(4) Hydrogen peroxide => Oxygen. 2 Hydrogen peroxide <=> Oxygen + 2 H2O (R00009, EC 1.11.1.6). Catalysed by catalase: 6645533, 6646697.
(5) From the product of step 3: Glyoxylate + L-Glutamate => 2-Oxoglutarate + Glycine. Glycine + 2-Oxoglutarate <=> Glyoxylate + L-Glutamate (R00372, EC 2.6.1.44). Catalysed by alanine-glyoxylate transaminase / (R)-3-amino-2-methylpropionate-pyruvate transaminase: 6645706; alanine-glyoxylate transaminase / serine-glyoxylate transaminase / serine-pyruvate transaminase: Agxt (6641197).
* Alternative to step 5: Glyoxylate => Glycine. L-Alanine + Glyoxylate <=> Pyruvate + Glycine (R00369, EC 2.6.1.44). Catalysed by alanine-glyoxylate transaminase / (R)-3-amino-2-methylpropionate-pyruvate transaminase: 6645706; alanine-glyoxylate transaminase / serine-glyoxylate transaminase / serine-pyruvate transaminase: Agxt.
(6) Glycine => L-Serine. 5,10-Methylenetetrahydrofolate + Glycine + H2O <=> Tetrahydrofolate + L-Serine (R00945, EC 2.1.2.1). Catalysed by glycine hydroxymethyltransferase: 124461068, Shmt (6641349).
(7) L-Serine + Glyoxylate <=> Hydroxypyruvate + Glycine (R00588, EC 2.6.1.45). Catalysed by alanine-glyoxylate transaminase / serine-glyoxylate transaminase / serine-pyruvate transaminase: Agxt.
(8) Hydroxypyruvate => D-Glycerate. Reaction R01388 or R01392. No gene is listed for this step.
(9) D-Glycerate => 3-Phospho-D-glycerate. Reaction R01514. No gene is listed for this step.
(10) From the product of step 7: Glycine => Ammonia. Reaction R01221 (6649544, 6645678, 6642313, ppl), as in step 4 of reaction sequence 5.

Further reactions
* Crotonoyl-CoA <=> (S)-3-Hydroxybutanoyl-CoA. (S)-3-Hydroxybutanoyl-CoA <=> Crotonoyl-CoA + H2O (R03026, EC 4.2.1.17). Catalysed by enoyl-CoA hydratase: Echs1.
* Acetoacetyl-CoA <=> Acetyl-CoA. 2 Acetyl-CoA <=> CoA + Acetoacetyl-CoA (R00238, EC 2.3.1.9). Catalysed by acetyl-CoA C-acetyltransferase: Acat2 (6645799), Acat1 (6649157).
* Pyruvate => Oxaloacetate. ATP + Pyruvate + HCO3- <=> ADP + Orthophosphate + Oxaloacetate (R00344, EC 6.4.1.1). Catalysed by pyruvate carboxylase: PCB (6638392).
* D-Glycerate => 2-Phospho-D-glycerate. D-Glycerate + ATP <=> 2-Phospho-D-glycerate + ADP (R08572, EC 2.7.1.165). Catalysed by glycerate 2-kinase: 6641620.
* Oxaloacetate <=> L-Aspartate. L-Aspartate + 2-Oxoglutarate <=> Oxaloacetate + L-Glutamate (R00355, EC 2.6.1.1). Catalysed by aspartate aminotransferase, cytoplasmic: Got1 (6640495); aspartate aminotransferase, mitochondrial: Got2 (6643775).
* Pyruvate <=> L-Alanine. L-Alanine + 2-Oxoglutarate <=> Pyruvate + L-Glutamate (R00258, EC 2.6.1.2). Catalysed by alanine transaminase: 6652997.
* Acetate => Acetyl-CoA. ATP + Acetate + CoA <=> AMP + Diphosphate + Acetyl-CoA (R00235, EC 6.2.1.1). Catalysed by acetyl-CoA synthetase: AcCoAS (6645775).
* (S)-Malate <=> Pyruvate + CO2. (S)-Malate + NADP+ <=> Pyruvate + CO2 + NADPH + H+ (R00216, EC 1.1.1.40). Catalysed by malate dehydrogenase (oxaloacetate-decarboxylating)(NADP+): 26529215, 6640141, 6640257, Men-b (6647171), Men (6647502).
* D-Ribose 5-phosphate <=> 5-Phospho-alpha-D-ribose 1-diphosphate. ATP + D-Ribose 5-phosphate <=> AMP + 5-Phospho-alpha-D-ribose 1-diphosphate (R01049, EC 2.7.6.1). Catalysed by ribose-phosphate pyrophosphokinase: Prps (6639532).
* 2-Oxoglutarate <=> L-Glutamate. L-Glutamate + NADP+ + H2O <=> 2-Oxoglutarate + Ammonia + NADPH + H+ (R00248, EC 1.4.1.3). Catalysed by glutamate dehydrogenase (NAD(P)+): bb8 (6647561), Gdh (6647645).
* Pyruvate => Acetyl-CoA. Pyruvate + CoA + NAD+ <=> Acetyl-CoA + CO2 + NADH + H+ (R00209, EC 1.2.1.104). Catalysed by pyruvate dehydrogenase E1 component subunit alpha: 6642181, 6648399, 6648400; pyruvate dehydrogenase E1 component subunit beta: Pdhb (6648194); dihydrolipoyl dehydrogenase: 6645678; pyruvate dehydrogenase E2 component (dihydrolipoyllysine-residue acetyltransferase): muc (6643800).
* Butanoyl-CoA => Crotonoyl-CoA. Butanoyl-CoA + FAD <=> FADH2 + Crotonoyl-CoA (R01175, EC 1.3.3.6, 1.3.8.1). Catalysed by acyl-CoA oxidase: Acox57D-p, Acox57D-d, 6641521, Acox3, 6648431, ACOX1; butyryl-CoA dehydrogenase: 6647707, Arc42.
* 2-Oxoglutarate => Succinyl-CoA. 2-Oxoglutarate + CoA + NAD+ <=> Succinyl-CoA + CO2 + NADH + H+ (R08549, EC 1.2.1.105). Catalysed by 2-oxoglutarate dehydrogenase E1 component: Nc73EF, 6642921; dihydrolipoyl dehydrogenase: 6645678; 2-oxoglutarate dehydrogenase E2 component (dihydrolipoamide succinyltransferase): 6648227.
* alpha-D-Glucose 6-phosphate <=> beta-D-Fructose 6-phosphate (R02740, EC 5.3.1.9). Catalysed by glucose-6-phosphate isomerase: Pgi.
* L-Serine => Ammonia + Pyruvate. L-Serine <=> Pyruvate + Ammonia (R00220, EC 4.3.1.19). Catalysed by threonine dehydratase: 6647895.
* Formaldehyde => Formate. S-Formylglutathione + H2O <=> Formate + Glutathione (R00527, EC 3.1.2.12). Catalysed by S-formylglutathione hydrolase: 6649717.
* Formaldehyde => Formate. S-(Hydroxymethyl)glutathione + NAD+ <=> S-Formylglutathione + NADH + H+ (R06983, EC 1.1.1.284). Catalysed by S-(hydroxymethyl)glutathione dehydrogenase / alcohol dehydrogenase: Fdh (6650282).
* D-Glucono-1,5-lactone => D-Gluconic acid. D-Glucono-1,5-lactone + H2O <=> D-Gluconic acid (R01519, EC 3.1.1.17). Catalysed by gluconolactonase: 6649362.

Name of this pathway: Carbon metabolism - Drosophila willistoni
KEGG pathway dwi01200
Class: Pathway map

Carbon metabolism is the most basic aspect of life. This map presents an overall view of central carbon metabolism, where the number of carbons is shown for each compound denoted by a circle, excluding a cofactor (CoA, CoM, THF, or THMPT) that is replaced by an asterisk. The map contains carbon utilization pathways of glycolysis (map00010), pentose phosphate pathway (map00030), and citrate cycle (map00020), and six known carbon fixation pathways (map00710 and map00720) as well as some pathways of methane metabolism (map00680). The six carbon fixation pathways are: (1) reductive pentose phosphate cycle (Calvin cycle) in plants and cyanobacteria that perform oxygenic photosynthesis, (2) reductive citrate cycle in photosynthetic green sulfur bacteria and some chemolithoautotrophs, (3) 3-hydroxypropionate bi-cycle in photosynthetic green nonsulfur bacteria, two variants of 4-hydroxybutyrate pathways in Crenarchaeota called (4) hydroxypropionate-hydroxybutyrate cycle and (5) dicarboxylate-hydroxybutyrate cycle, and (6) reductive acetyl-CoA pathway in methanogenic bacteria.

Modules complete in this genome
* Serine biosynthesis, glycerate-3P => serine (M00020)
* Citrate cycle, first carbon oxidation, oxaloacetate => 2-oxoglutarate (M00010)
* Citrate cycle, second carbon oxidation, 2-oxoglutarate => oxaloacetate (M00011)
* Glycolysis, core module involving three-carbon compounds (M00002)
* Pentose phosphate pathway (Pentose phosphate cycle) (M00004)
* PRPP biosynthesis, ribose-5P => PRPP (M00005)
* Pentose phosphate pathway, oxidative phase, glucose-6P => ribulose-5P (M00006)
* Glycolysis (Embden-Meyerhof pathway), glucose => pyruvate (M00001)
* Pentose phosphate pathway, non-oxidative phase, fructose-6P => ribose-5P (M00007)
* Citrate cycle (TCA cycle, Krebs cycle) (M00009)
* Malonate semialdehyde pathway, propanoyl-CoA => acetyl-CoA (M00013)
* Glycine cleavage system (M00621)
* Pyruvate oxidation, pyruvate => acetyl-CoA (M00307)
